miBC2022_Anaerotardibacter_muris_CLA_AA_M13-draft (thh32/MiMiC2): diacylglycerol biosynthesis (PUFA enrichment in oilseed)
Organism: an organism or community that the file does not name
4 reactions and 1 gene.

- CDPcholine + 1,2-Diacyl-sn-glycerol → H+ + CMP + Lecithin in the cytosol. CDP-choline:1,2-diacyl-sn-glycerol cholinephosphotransferase (EC 2.7.8.2, 2.7.8.16), encoded by NODE_5_length_169996_cov_67.907809_14813_15817.
- CDPcholine + 1-Alkyl-2-acetyl-sn-glycerol ⇌ H+ + CMP + 2-Acetyl-1-alkyl-sn-glycero-3-phosphocholine in the cytosol. CDP-choline:1-alkyl-2-acetylglycerol cholinephosphotransferase (EC 2.7.8.2, 2.7.8.16), encoded by NODE_5_length_169996_cov_67.907809_14813_15817.
- CMP-2-trimethylaminoethylphosphonate + 1,2-Diacyl-sn-glycerol ⇌ H+ + CMP + Diacylglyceryl-2-trimethylaminoethylphosphonate in the cytosol. CMP-N-trimethyl-2-aminoethylphosphonate:1,2-diacylglycerol cholinephosphotransferase (EC 2.7.8.2, 2.7.8.16), encoded by NODE_5_length_169996_cov_67.907809_14813_15817.
- CDPcholine + 1-Alkyl-2-acylglycerol ⇌ H+ + CMP + 1-Radyl-2-acyl-sn-glycero-3-phosphocholine in the cytosol. rxn07266 (EC 2.7.8.2, 2.7.8.16), encoded by NODE_5_length_169996_cov_67.907809_14813_15817.